AGORA2 Salmonella enterica subsp enterica serovar Enteritidis str CDC 2010K 1791: Fructose and mannose metabolism
Organism: Salmonella enterica subsp enterica serovar Enteritidis str CDC 2010K 1791
19 reactions and 20 genes.

- D-Fructose 1-phosphate ⇌ Dihydroxyacetone phosphate + D-Glyceraldehyde in the cytosol. D-Fructose 1-Phosphate D-Glyceraldehyde-3-Phosphate-Lyase (EC 4.1.2.13), encoded by SEEE1791_RS30455.
- L-Fuculose 1-phosphate ⇌ Dihydroxyacetone phosphate + (S)-lactaldehyde in the cytosol. L-fuculose 1-phosphate aldolase (EC 4.1.2.17), encoded by SEEE1791_RS29980.
- L-Rhamnulose 1-phosphate ⇌ Dihydroxyacetone phosphate + (S)-lactaldehyde in the cytosol. Rhamnulose-1-phosphate aldolase (EC 4.1.2.19), encoded by SEEE1791_RS31495.
- L-fucose ⇌ L-fuculose in the cytosol. L-fucose isomerase (EC 5.3.1.25), encoded by SEEE1791_RS29990.
- ATP + L-fuculose → ADP + L-Fuculose 1-phosphate + H+ in the cytosol. L-fuculokinase (EC 2.7.1.51), encoded by SEEE1791_RS29995.
- ATP + D-Mannose → ADP + H+ + D-Mannose 6-phosphate in the cytosol. Hexokinase (D-Mannose:ATP) (EC 2.7.1.1, 2.7.1.7), no gene assigned.
- D-Mannose 6-phosphate ⇌ D-Fructose 6-phosphate in the cytosol. Mannose-6-Phosphate Isomerase (EC 5.3.1.8), encoded by SEEE1791_RS39395 or SEEE1791_RS36355 or SEEE1791_RS39290 or SEEE1791_RS31625.
- D-Mannitol 1-phosphate + NAD+ ⇌ D-Fructose 6-phosphate + H+ + NADH in the cytosol. mannitol-1-phosphate 5-dehydrogenase (EC 1.1.1.17), encoded by SEEE1791_RS29195.
- NAD+ + D-Sorbitol 6-phosphate ⇌ D-Fructose 6-phosphate + H+ + NADH in the cytosol. sorbitol-6-phosphate dehydrogenase (EC 1.1.1.140), encoded by SEEE1791_RS29280.
- D-Mannose 1-phosphate ⇌ D-Mannose 6-phosphate in the cytosol. Phosphomannomutase (EC 5.4.2.8), encoded by SEEE1791_RS39285 or SEEE1791_RS39390.
- GDP + H+ + D-Mannose 1-phosphate → GDP-alpha-D-mannose(2-) + phosphate in the cytosol. Mannose-1-Phosphate Guanylyltransferase (GDP) (EC 2.7.7.22), encoded by SEEE1791_RS39290 or SEEE1791_RS39395.
- GDP-alpha-D-mannose(2-) → GDP-4-dehydro-6-deoxy-alpha-D-mannose(2-) + H2O in the cytosol. GDP-D-Mannose Dehydratase (EC 4.2.1.47), encoded by SEEE1791_RS39415.
- GDP-4-dehydro-6-deoxy-alpha-D-mannose(2-) + H+ + NADPH → GDP-L-fucose(2-) + NADP+ in the cytosol. GDP-L-Fucose Synthase (EC 1.1.1.271), encoded by SEEE1791_RS39410.
- H2O + mannotriose (beta-1,4) ⇌ D-Galactose + Melibiose in the cytosol. Alpha-galactosidase (EC 3.2.1.22), encoded by SEEE1791_RS41870.
- L-Rhamnose ⇌ L-Rhamnulose in the cytosol. L-rhamnose isomerase (EC 5.3.1.14), encoded by SEEE1791_RS31500.
- ATP + L-Rhamnulose → ADP + H+ + L-Rhamnulose 1-phosphate in the cytosol. rhamnulokinase (EC 2.7.1.5), encoded by SEEE1791_RS31505.
- NAD+ + D-glucitol → D-Fructose + H+ + NADH in the cytosol. D-Sorbitol Dehydrogenase (D-Fructose Producing) (EC 1.1.1.14, 1.1.1.15), no gene assigned.
- ATP + D-Fructose → ADP + D-Fructose 6-phosphate + H+ in the cytosol. Hexokinase (D-Fructose:ATP) (EC 2.7.1.1, 2.7.1.4), encoded by SEEE1791_RS31605.
- D-glucose ⇌ D-Fructose in the cytosol. xylose isomerase (EC 5.3.1.5), encoded by SEEE1791_RS29070.